A KEGG organism pathway
Organism: Kerstersia gyiorum (Prokaryotes > Bacteria > Betaproteobacteria > Kerstersia) (part 1 of 2)
Projected from a reference pathway through KEGG orthologs, so not all of it need apply to this organism.

## Reaction sequence 1 (genes listed for only part of it)
Step 1: Catechol <=> 2-Hydroxymuconate semialdehyde. Catechol + Oxygen <=> 2-Hydroxymuconate semialdehyde (R00816, EC 1.13.11.2). Catalysed by catechol 2,3-dioxygenase: EHF36_04915.
Step 2: 2-Hydroxymuconate semialdehyde <=> 2-Hydroxymuconate. 2-Hydroxymuconate semialdehyde + NAD+ + H2O <=> 2-Hydroxymuconate + NADH + H+ (R02762, EC 1.2.1.85). Catalysed by aminomuconate-semialdehyde/2-hydroxymuconate-6-semialdehyde dehydrogenase: EHF36_01680, EHF36_16945.
Step 3: 2-Hydroxymuconate <=> gamma-Oxalocrotonate (R03966, EC 5.3.2.6). Catalysed by 4-oxalocrotonate tautomerase: EHF36_01665, EHF36_04875.
Step 4: gamma-Oxalocrotonate <=> 2-Hydroxy-2,4-pentadienoate. gamma-Oxalocrotonate <=> 2-Hydroxy-2,4-pentadienoate + CO2 (R02602, EC 4.1.1.77). Catalysed by 2-oxo-3-hexenedioate decarboxylase: dmpH (EHF36_01670), dmpH (EHF36_04880), EHF36_16935.
- Alternative to steps 2-4: 2-Hydroxymuconate semialdehyde <=> 2-Hydroxy-2,4-pentadienoate. 2-Hydroxy-2,4-pentadienoate + Formate <=> 2-Hydroxymuconate semialdehyde + H2O (R02604, EC 3.7.1.9). Catalysed by 2-hydroxymuconate-semialdehyde hydrolase: EHF36_04900.
Step 5: 2-Hydroxy-2,4-pentadienoate <=> 4-Hydroxy-2-oxopentanoate. 2-Hydroxy-2,4-pentadienoate + H2O <=> 4-Hydroxy-2-oxopentanoate (R02601, EC 4.2.1.80). Catalysed by 2-keto-4-pentenoate hydratase: EHF36_16940; 2-oxopent-4-enoate/cis-2-oxohex-4-enoate hydratase: dmpE (EHF36_01675), dmpE (EHF36_04885).
Step 6: 4-Hydroxy-2-oxopentanoate <=> Pyruvate + Acetaldehyde. Acetaldehyde + Pyruvate <=> 4-Hydroxy-2-oxopentanoate (R00750, EC 4.1.3.39). Catalysed by 4-hydroxy 2-oxovalerate aldolase: dmpG (EHF36_03355).
Step 7: Acetaldehyde <=> Acetyl-CoA. Acetaldehyde + CoA + NAD+ <=> Acetyl-CoA + NADH + H+ (R00228, EC 1.2.1.10). Catalysed by acetaldehyde dehydrogenase: EHF36_03360.
Step 8: New starting compound: 4-Methylcatechol <=> 2-Hydroxy-5-methyl-cis,cis-muconic semialdehyde. 4-Methylcatechol + Oxygen <=> 2-Hydroxy-5-methyl-cis,cis-muconic semialdehyde (R05295, EC 1.13.11.2). Catalysed by catechol 2,3-dioxygenase: EHF36_04915.
Step 9: 2-Hydroxy-5-methyl-cis,cis-muconic semialdehyde <=> 2-Hydroxy-5-methyl-cis,cis-muconate. 2-Hydroxy-5-methyl-cis,cis-muconic semialdehyde + NAD+ + H2O <=> 2-Hydroxy-5-methyl-cis,cis-muconate + NADH + H+ (R05353, EC 1.2.1.85). Catalysed by aminomuconate-semialdehyde/2-hydroxymuconate-6-semialdehyde dehydrogenase: EHF36_01680, EHF36_16945.
Step 10: 2-Hydroxy-5-methyl-cis,cis-muconate <=> 2-Oxo-5-methyl-cis-muconate (R05389, EC 5.3.2.6). Catalysed by 4-oxalocrotonate tautomerase: EHF36_01665, EHF36_04875.
Step 11: 2-Oxo-5-methyl-cis-muconate <=> 2-Hydroxy-cis-hex-2,4-dienoate. 2-Oxo-5-methyl-cis-muconate <=> 2-Hydroxy-cis-hex-2,4-dienoate + CO2 (R05374, EC 4.1.1.77). Catalysed by 2-oxo-3-hexenedioate decarboxylase: dmpH, EHF36_16935.
- Alternative to steps 9-11: 2-Hydroxy-5-methyl-cis,cis-muconic semialdehyde <=> 2-Hydroxy-cis-hex-2,4-dienoate. 2-Hydroxy-5-methyl-cis,cis-muconic semialdehyde + H2O <=> Formate + 2-Hydroxy-cis-hex-2,4-dienoate (R05865, EC 3.7.1.9). Catalysed by 2-hydroxymuconate-semialdehyde hydrolase: EHF36_04900.
Step 12: 2-Hydroxy-cis-hex-2,4-dienoate <=> 4-Hydroxy-2-oxohexanoic acid. 2-Hydroxy-cis-hex-2,4-dienoate + H2O <=> 4-Hydroxy-2-oxohexanoic acid (R05864, EC 4.2.1.132). Catalysed by 2-oxopent-4-enoate/cis-2-oxohex-4-enoate hydratase: dmpE.
Step 13: 4-Hydroxy-2-oxohexanoic acid <=> Pyruvate + Propanal. Reaction R05298. No gene is listed for this step.
Step 14: Propanal <=> Propanoyl-CoA. Reaction R09097. No gene is listed for this step.

## Reaction sequence 2 (genes listed for only part of it)
Step 1: trans-Cinnamate <=> cis-3-(3-Carboxyethenyl)-3,5-cyclohexadiene-1,2-diol. trans-Cinnamate + Oxygen + NADH + H+ <=> cis-3-(3-Carboxyethenyl)-3,5-cyclohexadiene-1,2-diol + NAD+ (R06783, EC 1.14.12.19). Catalysed by 3-phenylpropionate/trans-cinnamate dioxygenase ferredoxin reductase component: EHF36_02730, EHF36_06800, EHF36_10475; 3-phenylpropionate/trans-cinnamate dioxygenase subunit alpha: EHF36_10495; 3-phenylpropionate/trans-cinnamate dioxygenase subunit beta: EHF36_10490; 3-phenylpropionate/trans-cinnamate dioxygenase ferredoxin component: EHF36_10485.
Step 2: cis-3-(3-Carboxyethenyl)-3,5-cyclohexadiene-1,2-diol <=> trans-2,3-Dihydroxycinnamate. cis-3-(3-Carboxyethenyl)-3,5-cyclohexadiene-1,2-diol + NAD+ <=> trans-2,3-Dihydroxycinnamate + NADH + H+ (R06785, EC 1.3.1.87). Catalysed by 2,3-dihydroxy-2,3-dihydrophenylpropionate dehydrogenase: EHF36_10480.
Step 3: From the substrate of step 1: trans-Cinnamate => trans-3-Hydroxycinnamate. Reaction R06781. No gene is listed for this step.
Step 4: trans-3-Hydroxycinnamate <=> trans-2,3-Dihydroxycinnamate. Reaction R06787. No gene is listed for this step.
Step 5: trans-2,3-Dihydroxycinnamate <=> 2-Hydroxy-6-ketononatrienedioate. trans-2,3-Dihydroxycinnamate + Oxygen <=> 2-Hydroxy-6-ketononatrienedioate (R06788, EC 1.13.11.16). Catalysed by 2,3-dihydroxyphenylpropionate 1,2-dioxygenase: EHF36_03290, EHF36_10470, EHF36_12695.
Step 6: 2-Hydroxy-6-ketononatrienedioate <=> 2-Hydroxy-2,4-pentadienoate. 2-Hydroxy-6-ketononatrienedioate + H2O <=> 2-Hydroxy-2,4-pentadienoate + Fumarate (R06789, EC 3.7.1.14). Catalysed by 2-hydroxy-6-oxonona-2,4-dienedioate hydrolase: EHF36_03280, EHF36_10465.
Step 7: 2-Hydroxy-2,4-pentadienoate <=> 4-Hydroxy-2-oxopentanoate. Reaction R02601 (EHF36_16940, dmpE), as in step 5 of reaction sequence 1.
Step 8: 4-Hydroxy-2-oxopentanoate <=> Acetaldehyde. Reaction R00750 (dmpG), as in step 6 of reaction sequence 1.
Step 9: Acetaldehyde <=> Acetyl-CoA. Reaction R00228 (EHF36_03360), as in step 7 of reaction sequence 1.

## Reaction sequence 3
Step 1: L-Aspartate <=> 4-Phospho-L-aspartate. ATP + L-Aspartate <=> ADP + 4-Phospho-L-aspartate (R00480, EC 2.7.2.4). Catalysed by aspartate kinase: EHF36_12035.
Step 2: 4-Phospho-L-aspartate <=> L-Aspartate 4-semialdehyde. L-Aspartate 4-semialdehyde + Orthophosphate + NADP+ <=> 4-Phospho-L-aspartate + NADPH + H+ (R02291, EC 1.2.1.11). Catalysed by aspartate-semialdehyde dehydrogenase: asd (EHF36_05680).
Step 3: L-Aspartate 4-semialdehyde <=> L-2,4-Diaminobutanoate. L-Glutamate + L-Aspartate 4-semialdehyde <=> 2-Oxoglutarate + L-2,4-Diaminobutanoate (R06977, EC 2.6.1.76). Catalysed by diaminobutyrate-2-oxoglutarate transaminase: ectB (EHF36_15630).
Step 4: L-2,4-Diaminobutanoate <=> N(gamma)-Acetyldiaminobutyrate. L-2,4-Diaminobutanoate + Acetyl-CoA <=> N(gamma)-Acetyldiaminobutyrate + CoA (R06978, EC 2.3.1.178). Catalysed by L-2,4-diaminobutyric acid acetyltransferase: ectA (EHF36_15635).
Step 5: N(gamma)-Acetyldiaminobutyrate <=> Ectoine. N(gamma)-Acetyldiaminobutyrate <=> H2O + Ectoine (R06979, EC 4.2.1.108). Catalysed by L-ectoine synthase: EHF36_15625.

## Reaction sequence 4
Step 1: D-Fructose 6-phosphate + D-Glyceraldehyde 3-phosphate <=> D-Erythrose 4-phosphate + D-Xylulose 5-phosphate (R01067, EC 2.2.1.1). Catalysed by transketolase: tkt (EHF36_02675).
Step 2: D-Erythrose 4-phosphate + D-Fructose 6-phosphate <=> Sedoheptulose 7-phosphate + D-Glyceraldehyde 3-phosphate. Sedoheptulose 7-phosphate + D-Glyceraldehyde 3-phosphate <=> D-Erythrose 4-phosphate + D-Fructose 6-phosphate (R08575, EC 2.2.1.2). Catalysed by transaldolase: tal (EHF36_11715).
Step 3: Sedoheptulose 7-phosphate + D-Glyceraldehyde 3-phosphate <=> D-Ribose 5-phosphate + D-Xylulose 5-phosphate (R01641, EC 2.2.1.1). Catalysed by transketolase: tkt.
Step 4: D-Xylulose 5-phosphate <=> D-Ribulose 5-phosphate. D-Ribulose 5-phosphate <=> D-Xylulose 5-phosphate (R01529, EC 5.1.3.1). Catalysed by ribulose-phosphate 3-epimerase: EHF36_15510.
Step 5: D-Ribulose 5-phosphate <=> D-Ribose 5-phosphate. D-Ribose 5-phosphate <=> D-Ribulose 5-phosphate (R01056, EC 5.3.1.6). Catalysed by ribose 5-phosphate isomerase A: rpiA (EHF36_11280).

## Reaction sequence 5
Step 1: 3,4-Dihydroxyphenylacetate <=> 2-Hydroxy-5-carboxymethylmuconate semialdehyde. 3,4-Dihydroxyphenylacetate + Oxygen <=> 2-Hydroxy-5-carboxymethylmuconate semialdehyde (R03303, EC 1.13.11.15). Catalysed by 3,4-dihydroxyphenylacetate 2,3-dioxygenase: hpaD (EHF36_15860).
Step 2: 2-Hydroxy-5-carboxymethylmuconate semialdehyde <=> 5-Carboxymethyl-2-hydroxymuconate. 2-Hydroxy-5-carboxymethylmuconate semialdehyde + NAD+ + H2O <=> 5-Carboxymethyl-2-hydroxymuconate + NADH + H+ (R04418, EC 1.1.1.312, 1.2.1.60). Catalysed by 5-carboxymethyl-2-hydroxymuconic-semialdehyde dehydrogenase: hpaE (EHF36_15855); 2-hydroxy-4-carboxymuconate semialdehyde hemiacetal dehydrogenase: EHF36_13165.
Step 3: 5-Carboxymethyl-2-hydroxymuconate <=> 5-Carboxy-2-oxohept-3-enedioate (R04379, EC 5.3.3.10). Catalysed by 5-carboxymethyl-2-hydroxymuconate isomerase: EHF36_11270, EHF36_15865.
Step 4: 5-Carboxy-2-oxohept-3-enedioate <=> 2-Hydroxyhepta-2,4-dienedioate. 5-Carboxy-2-oxohept-3-enedioate <=> 2-Hydroxyhepta-2,4-dienedioate + CO2 (R04380, EC 4.1.1.68). Catalysed by 5-oxopent-3-ene-1,2,5-tricarboxylate decarboxylase / 2-hydroxyhepta-2,4-diene-1,7-dioate isomerase: EHF36_15845, EHF36_15850.
Step 5: 2-Hydroxyhepta-2,4-dienedioate <=> 2-Oxohept-3-enedioate. 2-Oxohept-3-enedioate <=> 2-Hydroxyhepta-2,4-dienedioate (R04134, EC 5.3.3.-). Catalysed by 5-oxopent-3-ene-1,2,5-tricarboxylate decarboxylase / 2-hydroxyhepta-2,4-diene-1,7-dioate isomerase: EHF36_15845, EHF36_15850.

## Reaction sequence 6
Step 1: Benzene <=> Phenol. Benzene + Oxygen + NADH + H+ <=> Phenol + NAD+ + H2O (R10042, EC 1.14.13.244). Catalysed by phenol/toluene 2-monooxygenase (NADH) P3/A3: EHF36_04935; phenol/toluene 2-monooxygenase (NADH) P1/A1: EHF36_04945; phenol/toluene 2-monooxygenase (NADH) P2/A2: EHF36_04940; phenol/toluene 2-monooxygenase (NADH) P4/A4: EHF36_04930; phenol/toluene 2-monooxygenase (NADH) P5/A5: EHF36_04925; phenol/toluene 2-monooxygenase (NADH) P0/A0: EHF36_04950.
Step 2: Phenol <=> Catechol. Phenol + Oxygen + NADH + H+ <=> Catechol + NAD+ + H2O (R10043, EC 1.14.13.244). Catalysed by phenol/toluene 2-monooxygenase (NADH) P3/A3: EHF36_04935; phenol/toluene 2-monooxygenase (NADH) P1/A1: EHF36_04945; phenol/toluene 2-monooxygenase (NADH) P2/A2: EHF36_04940; phenol/toluene 2-monooxygenase (NADH) P4/A4: EHF36_04930; phenol/toluene 2-monooxygenase (NADH) P5/A5: EHF36_04925; phenol/toluene 2-monooxygenase (NADH) P0/A0: EHF36_04950.

## Reaction sequence 7
Step 1: Acetyl-CoA <=> Acetyl phosphate. Acetyl-CoA + Orthophosphate <=> CoA + Acetyl phosphate (R00230, EC 2.3.1.8). Catalysed by phosphate acetyltransferase: EHF36_09875.
Step 2: Acetyl phosphate <=> Acetate. ATP + Acetate <=> ADP + Acetyl phosphate (R00315, EC 2.7.2.1). Catalysed by acetate kinase: EHF36_09870.

## Reaction sequence 8
Step 1: Phosphoenolpyruvate + CO2 <=> Oxaloacetate. Orthophosphate + Oxaloacetate <=> H2O + Phosphoenolpyruvate + CO2 (R00345, EC 4.1.1.31). Catalysed by phosphoenolpyruvate carboxylase: EHF36_08275.
Step 2: Oxaloacetate <=> (S)-Malate. (S)-Malate + NAD+ <=> Oxaloacetate + NADH + H+ (R00342, EC 1.1.1.37). Catalysed by malate dehydrogenase: EHF36_10730.

## Reaction sequence 9 (genes listed for only part of it)
Step 1: CO2 + D-Ribulose 1,5-bisphosphate <=> 3-Phospho-D-glycerate. Reaction R00024. No gene is listed for this step.
Step 2: 3-Phospho-D-glycerate <=> 3-Phospho-D-glyceroyl phosphate. ATP + 3-Phospho-D-glycerate <=> ADP + 3-Phospho-D-glyceroyl phosphate (R01512, EC 2.7.2.3). Catalysed by phosphoglycerate kinase: pgk (EHF36_02685).
Step 3: 3-Phospho-D-glyceroyl phosphate <=> D-Glyceraldehyde 3-phosphate. D-Glyceraldehyde 3-phosphate + Orthophosphate + NAD+ <=> 3-Phospho-D-glyceroyl phosphate + NADH + H+ (R01061, EC 1.2.1.12). Catalysed by glyceraldehyde 3-phosphate dehydrogenase (phosphorylating): gap (EHF36_02680).
Step 4: D-Glyceraldehyde 3-phosphate <=> Glycerone phosphate (R01015, EC 5.3.1.1). Catalysed by triosephosphate isomerase (TIM): EHF36_08045.
Step 5: D-Glyceraldehyde 3-phosphate + Glycerone phosphate <=> D-Fructose 1,6-bisphosphate. D-Fructose 1,6-bisphosphate <=> Glycerone phosphate + D-Glyceraldehyde 3-phosphate (R01068, EC 4.1.2.13). Catalysed by fructose-bisphosphate aldolase, class I: EHF36_12550.
Step 6: D-Fructose 1,6-bisphosphate <=> D-Fructose 6-phosphate. D-Fructose 1,6-bisphosphate + H2O <=> D-Fructose 6-phosphate + Orthophosphate (R00762, EC 3.1.3.11). Catalysed by fructose-1,6-bisphosphatase I: EHF36_05035.
Step 7: D-Fructose 6-phosphate + D-Glyceraldehyde 3-phosphate <=> D-Erythrose 4-phosphate + D-Xylulose 5-phosphate. Reaction R01067 (tkt), as in step 1 of reaction sequence 4.
Step 8: D-Erythrose 4-phosphate + Glycerone phosphate <=> Sedoheptulose 1,7-bisphosphate. Sedoheptulose 1,7-bisphosphate <=> Glycerone phosphate + D-Erythrose 4-phosphate (R01829, EC 4.1.2.13). Catalysed by fructose-bisphosphate aldolase, class I: EHF36_12550.
Step 9: From the product of step 7: D-Erythrose 4-phosphate + D-Fructose 6-phosphate <=> Sedoheptulose 7-phosphate + D-Glyceraldehyde 3-phosphate. Reaction R08575 (tal), as in step 2 of reaction sequence 4.
Step 10: From the product of step 8: Sedoheptulose 1,7-bisphosphate <=> Sedoheptulose 7-phosphate. Reaction R01845. No gene is listed for this step.
Step 11: Sedoheptulose 7-phosphate + D-Glyceraldehyde 3-phosphate <=> D-Ribose 5-phosphate + D-Xylulose 5-phosphate. Reaction R01641 (tkt), as in step 3 of reaction sequence 4.
Step 12: D-Ribose 5-phosphate <=> D-Ribulose 5-phosphate. Reaction R01056 (rpiA), as in step 5 of reaction sequence 4.
Step 13: From the product of step 11: D-Xylulose 5-phosphate <=> D-Ribulose 5-phosphate. Reaction R01529 (EHF36_15510), as in step 4 of reaction sequence 4.
Step 14: D-Ribulose 5-phosphate <=> D-Ribulose 1,5-bisphosphate. Reaction R01523. No gene is listed for this step.

## Reaction sequence 10 (genes listed for only part of it)
Step 1: Acetyl-CoA <=> Pyruvate. Reaction R01196 or R10866. No gene is listed for this step.
Step 2: Pyruvate <=> Phosphoenolpyruvate. ATP + Pyruvate + H2O <=> AMP + Phosphoenolpyruvate + Orthophosphate (R00199, EC 2.7.9.2). Catalysed by pyruvate, water dikinase: EHF36_08655.
Step 3: Phosphoenolpyruvate <=> Oxaloacetate. Reaction R00345 (EHF36_08275), as in step 1 of reaction sequence 8.
Step 4: Oxaloacetate <=> (S)-Malate. Reaction R00342 (EHF36_10730), as in step 2 of reaction sequence 8.
Step 5: (S)-Malate <=> Fumarate. (S)-Malate <=> Fumarate + H2O (R01082, EC 4.2.1.2). Catalysed by fumarate hydratase, class II: fumC (EHF36_06440).
Step 6: Fumarate <=> Succinate. Quinone + Succinate <=> Hydroquinone + Fumarate (R02164, EC 1.3.5.1). Catalysed by succinate dehydrogenase flavoprotein subunit: EHF36_10710; succinate dehydrogenase cytochrome b subunit: sdhC (EHF36_10720); succinate dehydrogenase membrane anchor subunit: sdhD (EHF36_10715).
Step 7: Succinate <=> Succinyl-CoA. ATP + Succinate + CoA <=> ADP + Orthophosphate + Succinyl-CoA (R00405, EC 6.2.1.5). Catalysed by succinyl-CoA synthetase alpha subunit: sucD (EHF36_05500); succinyl-CoA synthetase beta subunit: EHF36_05495.
Step 8: Succinyl-CoA <=> 2-Oxoglutarate. Reaction R01197. No gene is listed for this step.
Step 9: 2-Oxoglutarate <=> Isocitrate. Isocitrate + NADP+ <=> 2-Oxoglutarate + CO2 + NADPH + H+ (R00267, EC 1.1.1.42). Catalysed by isocitrate dehydrogenase: EHF36_04795, EHF36_13275.
Step 10: Isocitrate <=> cis-Aconitate. Isocitrate <=> cis-Aconitate + H2O (R01900, EC 4.2.1.3). Catalysed by aconitate hydratase: acnA (EHF36_05895); aconitate hydratase 2 / 2-methylisocitrate dehydratase: acnB (EHF36_10750).
Step 11: cis-Aconitate <=> Citrate. Citrate <=> cis-Aconitate + H2O (R01325, EC 4.2.1.3). Catalysed by aconitate hydratase: acnA; aconitate hydratase 2 / 2-methylisocitrate dehydratase: acnB.
Step 12: Citrate <=> (3S)-Citryl-CoA. Reaction R01322. No gene is listed for this step.
Step 13: (3S)-Citryl-CoA <=> Oxaloacetate + Acetyl-CoA. Reaction R00354. No gene is listed for this step.

## Reaction sequence 11
Step 1: Phenylacetic acid <=> Phenylacetyl-CoA. ATP + Phenylacetic acid + CoA <=> AMP + Diphosphate + Phenylacetyl-CoA (R02539, EC 6.2.1.30). Catalysed by phenylacetate-CoA ligase: paaF (EHF36_03855).
Step 2: Phenylacetyl-CoA <=> 2-(1,2-Epoxy-1,2-dihydrophenyl)acetyl-CoA. Phenylacetyl-CoA + Oxygen + NADPH + H+ <=> 2-(1,2-Epoxy-1,2-dihydrophenyl)acetyl-CoA + H2O + NADP+ (R09838, EC 1.14.13.149). Catalysed by ring-1,2-phenylacetyl-CoA epoxidase subunit PaaA: EHF36_03925; ring-1,2-phenylacetyl-CoA epoxidase subunit PaaB: EHF36_03930; ring-1,2-phenylacetyl-CoA epoxidase subunit PaaC: paaI (EHF36_03935); ring-1,2-phenylacetyl-CoA epoxidase subunit PaaD: paaJ (EHF36_03940); ring-1,2-phenylacetyl-CoA epoxidase subunit PaaE: paaK (EHF36_03945).
Step 3: 2-(1,2-Epoxy-1,2-dihydrophenyl)acetyl-CoA <=> 2-Oxepin-2(3H)-ylideneacetyl-CoA (R09837, EC 5.3.3.18). Catalysed by 2-(1,2-epoxy-1,2-dihydrophenyl)acetyl-CoA isomerase: paaB (EHF36_03865), EHF36_07345.
Step 4: 2-Oxepin-2(3H)-ylideneacetyl-CoA <=> 3-Oxo-5,6-dehydrosuberyl-CoA semialdehyde. 2-Oxepin-2(3H)-ylideneacetyl-CoA + H2O <=> 3-Oxo-5,6-dehydrosuberyl-CoA semialdehyde (R09836, EC 3.3.2.12). Catalysed by oxepin-CoA hydrolase / 3-oxo-5,6-dehydrosuberyl-CoA semialdehyde dehydrogenase: paaZ (EHF36_03955).
Step 5: 3-Oxo-5,6-dehydrosuberyl-CoA semialdehyde <=> 3-Oxo-5,6-dehydrosuberyl-CoA. 3-Oxo-5,6-dehydrosuberyl-CoA semialdehyde + NADP+ + H2O <=> 3-Oxo-5,6-dehydrosuberyl-CoA + NADPH + H+ (R09820, EC 1.2.1.91). Catalysed by oxepin-CoA hydrolase / 3-oxo-5,6-dehydrosuberyl-CoA semialdehyde dehydrogenase: paaZ.
Step 6: 3-Oxo-5,6-dehydrosuberyl-CoA <=> 5-Carboxy-2-pentenoyl-CoA. 3-Oxo-5,6-dehydrosuberyl-CoA + CoA <=> 5-Carboxy-2-pentenoyl-CoA + Acetyl-CoA (R09839, EC 2.3.1.223). Catalysed by 2-(1,2-epoxy-1,2-dihydrophenyl)acetyl-CoA isomerase: paaB, EHF36_07345.
Step 7: 5-Carboxy-2-pentenoyl-CoA <=> (3S)-3-Hydroxyadipyl-CoA. 5-Carboxy-2-pentenoyl-CoA + H2O <=> (3S)-3-Hydroxyadipyl-CoA (R06942, EC 4.2.1.17). Catalysed by 3-hydroxyacyl-CoA dehydrogenase / enoyl-CoA hydratase / 3-hydroxybutyryl-CoA epimerase: EHF36_02285.
Step 8: (3S)-3-Hydroxyadipyl-CoA <=> 3-Oxoadipyl-CoA. (3S)-3-Hydroxyadipyl-CoA + NAD+ <=> 3-Oxoadipyl-CoA + NADH + H+ (R06941, EC 1.1.1.35). Catalysed by 3-hydroxyacyl-CoA dehydrogenase: EHF36_10590; 3-hydroxyacyl-CoA dehydrogenase / enoyl-CoA hydratase / 3-hydroxybutyryl-CoA epimerase: EHF36_02285.
Step 9: 3-Oxoadipyl-CoA <=> Succinyl-CoA. Succinyl-CoA + Acetyl-CoA <=> CoA + 3-Oxoadipyl-CoA (R00829, EC 2.3.1.16, 2.3.1.174). Catalysed by acetyl-CoA acyltransferase: EHF36_02300, EHF36_07015, EHF36_12110; 3-oxoadipyl-CoA thiolase: pcaF (EHF36_03920).

## Reaction sequence 12 (genes listed for only part of it)
Step 1: Glycine <=> L-Serine. 5,10-Methylenetetrahydrofolate + Glycine + H2O <=> Tetrahydrofolate + L-Serine (R00945, EC 2.1.2.1). Catalysed by glycine hydroxymethyltransferase: EHF36_01050, EHF36_14840.
Step 2: L-Serine <=> Hydroxypyruvate. Reaction R00588. No gene is listed for this step.
Step 3: Hydroxypyruvate <=> D-Glycerate. D-Glycerate + NAD+ <=> Hydroxypyruvate + NADH + H+ (R01388, EC 1.1.1.81). Catalysed by glyoxylate/hydroxypyruvate reductase: EHF36_16305.
Step 4: D-Glycerate <=> 2-Phospho-D-glycerate. D-Glycerate + ATP <=> 2-Phospho-D-glycerate + ADP (R08572, EC 2.7.1.165). Catalysed by glycerate 2-kinase: EHF36_15275.
Step 5: 2-Phospho-D-glycerate <=> Phosphoenolpyruvate. 2-Phospho-D-glycerate <=> Phosphoenolpyruvate + H2O (R00658, EC 4.2.1.11). Catalysed by enolase 1/2/3: EHF36_13425.
Step 6: Phosphoenolpyruvate <=> Oxaloacetate. Reaction R00345 (EHF36_08275), as in step 1 of reaction sequence 8.
Step 7: Oxaloacetate <=> (S)-Malate. Reaction R00342 (EHF36_10730), as in step 2 of reaction sequence 8.
Step 8: (S)-Malate <=> L-Malyl-CoA. Reaction R01256. No gene is listed for this step.
Step 9: L-Malyl-CoA <=> Glyoxylate. Reaction R00473. No gene is listed for this step.
Step 10: Glyoxylate <=> Glycine. Reaction R00588. No gene is listed for this step.

## Reaction sequence 13 (genes listed for only part of it)
Step 1: Oxaloacetate + Propanoyl-CoA <=> 2-Methylcitrate. 2-Methylcitrate + CoA <=> Propanoyl-CoA + Oxaloacetate + H2O (R00931, EC 2.3.3.5). Catalysed by 2-methylcitrate synthase: EHF36_13630.
Step 2: 2-Methylcitrate <=> 2-Methyl-trans-aconitate. Reaction R11263. No gene is listed for this step.
Step 3: 2-Methyl-trans-aconitate <=> (Z)-But-2-ene-1,2,3-tricarboxylate. Reaction R11264. No gene is listed for this step.
- Alternative to steps 2-3: 2-Methylcitrate <=> (Z)-But-2-ene-1,2,3-tricarboxylate. 2-Methylcitrate <=> (Z)-But-2-ene-1,2,3-tricarboxylate + H2O (R04424, EC 4.2.1.79). Catalysed by 2-methylcitrate dehydratase: EHF36_02240, EHF36_13625.
Step 4: (Z)-But-2-ene-1,2,3-tricarboxylate <=> (2S,3R)-3-Hydroxybutane-1,2,3-tricarboxylate. (2S,3R)-3-Hydroxybutane-1,2,3-tricarboxylate <=> (Z)-But-2-ene-1,2,3-tricarboxylate + H2O (R04425, EC 4.2.1.99). Catalysed by aconitate hydratase 2 / 2-methylisocitrate dehydratase: acnB; aconitate hydratase A / 2-methylisocitrate dehydratase: acnA.
Step 5: (2S,3R)-3-Hydroxybutane-1,2,3-tricarboxylate <=> Succinate. (2S,3R)-3-Hydroxybutane-1,2,3-tricarboxylate <=> Pyruvate + Succinate (R00409, EC 4.1.3.30). Catalysed by isocitrate/methylisocitrate lyase: aceA (EHF36_11560).
Step 6: Succinate <=> Fumarate. Reaction R02164 (EHF36_10710, sdhC, sdhD), as in step 6 of reaction sequence 10.
Step 7: Fumarate <=> (S)-Malate. Reaction R01082 (fumC), as in step 5 of reaction sequence 10.
Step 8: (S)-Malate <=> Oxaloacetate. Reaction R00342 (EHF36_10730), as in step 2 of reaction sequence 8. Alternatively: (S)-Malate + Quinone <=> Oxaloacetate + Hydroquinone (R00361, EC 1.1.5.4). Catalysed by malate dehydrogenase (quinone): mqo (EHF36_05780).

## Reaction sequence 14 (genes listed for only part of it)
Step 1: Sulfate <=> Adenylyl sulfate. ATP + Sulfate <=> Diphosphate + Adenylyl sulfate (R00529, EC 2.7.7.4). Catalysed by sulfate adenylyltransferase subunit 1: EHF36_02230; sulfate adenylyltransferase subunit 2: cysD (EHF36_02225).
Step 2: Adenylyl sulfate <=> 3'-Phosphoadenylyl sulfate. Reaction R00509. No gene is listed for this step.
Step 3: 3'-Phosphoadenylyl sulfate <=> Sulfite. Thioredoxin + 3'-Phosphoadenylyl sulfate <=> Thioredoxin disulfide + Sulfite + Adenosine 3',5'-bisphosphate (R02021, EC 1.8.4.8). Catalysed by phosphoadenosine phosphosulfate reductase: EHF36_02220.
Step 4: Sulfite <=> Hydrogen sulfide. Hydrogen sulfide + 3 NADP+ + 3 H2O <=> Sulfite + 3 NADPH + 3 H+ (R00858, EC 1.8.1.2). Catalysed by sulfite reductase (NADPH) flavoprotein alpha-component: EHF36_16180; sulfite reductase (NADPH) hemoprotein beta-component: EHF36_09485.

## Reaction sequence 15 (genes listed for only part of it)
Step 1: S,S-Dimethyl-beta-propiothetin <=> 3-(Methylthio)propanoate. Reaction R10333. No gene is listed for this step.
Step 2: 3-(Methylthio)propanoate <=> 3-(Methylthio)propanoyl-CoA. ATP + 3-(Methylthio)propanoate + CoA <=> AMP + Diphosphate + 3-(Methylthio)propanoyl-CoA (R10820, EC 6.2.1.44). Catalysed by 3-(methylthio)propionyl---CoA ligase: EHF36_08320, EHF36_12125.
Step 3: 3-(Methylthio)propanoyl-CoA <=> 3-(Methylthio)acryloyl-CoA. 3-(Methylthio)propanoyl-CoA + Acceptor <=> 3-(Methylthio)acryloyl-CoA + Reduced acceptor (R11130, EC 1.3.99.41). Catalysed by 3-(methylsulfanyl)propanoyl-CoA dehydrogenase: EHF36_12120.
Step 4: 3-(Methylthio)acryloyl-CoA <=> Methanethiol + Acetaldehyde. 3-(Methylthio)acryloyl-CoA + 2 H2O <=> Acetaldehyde + Methanethiol + CoA + CO2 (R10936, EC 4.2.1.155). Catalysed by (methylthio)acryloyl-CoA hydratase: EHF36_03780, EHF36_07020.

## Further reactions
- Acetyl-CoA <=> Malonyl-CoA. ATP + Acetyl-CoA + HCO3- <=> ADP + Orthophosphate + Malonyl-CoA (R00742, EC 6.4.1.2). Catalysed by acetyl-CoA carboxylase, biotin carboxylase subunit: accC (EHF36_00950); acetyl-CoA carboxylase carboxyl transferase subunit alpha: EHF36_12045; acetyl-CoA carboxylase carboxyl transferase subunit beta: EHF36_13885; acetyl-CoA carboxylase biotin carboxyl carrier protein: EHF36_00945; acetyl-CoA/propionyl-CoA/long-chain acyl-CoA carboxylase, biotin carboxylase, biotin carboxyl carrier protein: EHF36_05175.
- 3-Hydroxypropionyl-CoA <=> Propenoyl-CoA. 3-Hydroxypropionyl-CoA <=> Propenoyl-CoA + H2O (R03045, EC 4.2.1.17). Catalysed by 3-hydroxyacyl-CoA dehydrogenase / enoyl-CoA hydratase / 3-hydroxybutyryl-CoA epimerase: EHF36_02285.
- Propenoyl-CoA <=> Propanoyl-CoA. Propanoyl-CoA + NADP+ <=> Propenoyl-CoA + NADPH + H+ (R00919, EC 1.3.1.-). Catalysed by acrylyl-CoA reductase (NADPH): EHF36_01885.
- Propanoyl-CoA <=> (S)-Methylmalonyl-CoA. ATP + Propanoyl-CoA + HCO3- <=> ADP + Orthophosphate + (S)-Methylmalonyl-CoA (R01859, EC 6.4.1.3). Catalysed by acetyl-CoA/propionyl-CoA/long-chain acyl-CoA carboxylase, biotin carboxylase, biotin carboxyl carrier protein: EHF36_05175.
- 3-Methylfumaryl-CoA <=> (3S)-Citramalyl-CoA. 3-Methylfumaryl-CoA + H2O <=> (3S)-Citramalyl-CoA (R09282, EC 4.2.1.153). Catalysed by 3-methylfumaryl-CoA hydratase: EHF36_05545.
- Crotonoyl-CoA <=> (S)-3-Hydroxybutanoyl-CoA. (S)-3-Hydroxybutanoyl-CoA <=> Crotonoyl-CoA + H2O (R03026, EC 4.2.1.17). Catalysed by 3-hydroxyacyl-CoA dehydrogenase / enoyl-CoA hydratase / 3-hydroxybutyryl-CoA epimerase: EHF36_02285.
- (S)-3-Hydroxybutanoyl-CoA <=> Acetoacetyl-CoA. (S)-3-Hydroxybutanoyl-CoA + NAD+ <=> Acetoacetyl-CoA + NADH + H+ (R01975, EC 1.1.1.35). Catalysed by 3-hydroxyacyl-CoA dehydrogenase: EHF36_10590; 3-hydroxyacyl-CoA dehydrogenase / enoyl-CoA hydratase / 3-hydroxybutyryl-CoA epimerase: EHF36_02285; 3-hydroxyacyl-CoA dehydrogenase: EHF36_02295, EHF36_03900, EHF36_12115, EHF36_13515.
- Acetoacetyl-CoA <=> Acetyl-CoA. 2 Acetyl-CoA <=> CoA + Acetoacetyl-CoA (R00238, EC 2.3.1.16, 2.3.1.9). Catalysed by acetyl-CoA C-acetyltransferase: EHF36_02280, EHF36_03770, EHF36_07865, EHF36_09940; acetyl-CoA acyltransferase: EHF36_02300, EHF36_07015, EHF36_12110.
- Acetoacetyl-CoA <=> (R)-3-Hydroxybutanoyl-CoA. (R)-3-Hydroxybutanoyl-CoA + NADP+ <=> Acetoacetyl-CoA + NADPH + H+ (R01977, EC 1.1.1.36). Catalysed by acetoacetyl-CoA reductase: EHF36_09880, phbB (EHF36_11470).
- L-Malyl-CoA <=> (S)-Malate. L-Malyl-CoA + H2O <=> (S)-Malate + CoA (R10612, EC 3.1.2.30). Catalysed by (3S)-malyl-CoA thioesterase: EHF36_15360.
- Oxaloacetate + Acetyl-CoA <=> Citrate. Citrate + CoA <=> Acetyl-CoA + H2O + Oxaloacetate (R00351, EC 2.3.3.1, 2.3.3.5). Catalysed by citrate synthase: EHF36_10695; 2-methylcitrate synthase: EHF36_13630.
- Isocitrate <=> Oxalosuccinate. Isocitrate + NADP+ <=> Oxalosuccinate + NADPH + H+ (R01899, EC 1.1.1.42). Catalysed by isocitrate dehydrogenase: EHF36_04795, EHF36_13275.
- Oxalosuccinate <=> 2-Oxoglutarate. Oxalosuccinate <=> 2-Oxoglutarate + CO2 (R00268, EC 1.1.1.42). Catalysed by isocitrate dehydrogenase: EHF36_04795, EHF36_13275.
- 2-Oxoglutarate <=> L-Glutamate. L-Glutamate + NADP+ + H2O <=> 2-Oxoglutarate + Ammonia + NADPH + H+ (R00248, EC 1.4.1.13, 1.4.1.3, 1.4.1.4). Catalysed by glutamate dehydrogenase (NAD(P)+): EHF36_08735; glutamate dehydrogenase (NADP+): EHF36_15110; glutamate synthase (NADPH) large chain: EHF36_16645; glutamate synthase (NADPH) small chain: EHF36_16650.
- 5-Oxopentanoate <=> Glutarate. 5-Oxopentanoate + NAD+ + H2O <=> Glutarate + NADH + H+ (R02401, EC 1.2.1.20). Catalysed by succinate-semialdehyde dehydrogenase / glutarate-semialdehyde dehydrogenase: EHF36_07715, EHF36_15890.
- L-Lysine <=> D-Lysine (R00460, EC 5.1.1.10). Catalysed by amino-acid racemase: EHF36_12245, EHF36_13325.
- D-Lysine <=> 6-Amino-2-oxohexanoate (R13034). Catalysed by D-lysine oxidase: EHF36_07990.
- (R)-2-Hydroxyglutarate <=> 2-Oxoglutarate (R13036, EC 1.1.-.-). Catalysed by (R)-2-hydroxyglutarate dehydrogenase: EHF36_09200.
- p-Tolualdehyde <=> Toluate. p-Tolualdehyde + NADP+ + H2O <=> Toluate + NADPH + H+ (R05289, EC 1.2.1.28). Catalysed by benzaldehyde dehydrogenase (NAD): EHF36_13905.
- 2-Methylbenzaldehyde <=> o-Toluate. 2-Methylbenzaldehyde + NADP+ + H2O <=> o-Toluate + NADPH + H+ (R05663, EC 1.2.1.28). Catalysed by benzaldehyde dehydrogenase (NAD): EHF36_13905.
- 3-Methylbenzaldehyde <=> m-Methylbenzoate. 3-Methylbenzaldehyde + NADP+ + H2O <=> m-Methylbenzoate + NADPH + H+ (R05664, EC 1.2.1.28). Catalysed by benzaldehyde dehydrogenase (NAD): EHF36_13905.
- Acetate <=> Acetyl-CoA. ATP + Acetate + CoA <=> AMP + Diphosphate + Acetyl-CoA (R00235, EC 6.2.1.1). Catalysed by acetyl-CoA synthetase: acs (EHF36_01775), EHF36_13385.
- 10-Formyltetrahydrofolate <=> 5,10-Methenyltetrahydrofolate. 5,10-Methenyltetrahydrofolate + H2O <=> 10-Formyltetrahydrofolate + H+ (R01655, EC 3.5.4.9). Catalysed by methylenetetrahydrofolate dehydrogenase (NADP+) / methenyltetrahydrofolate cyclohydrolase: folD (EHF36_08820).
- 5,10-Methenyltetrahydrofolate <=> 5,10-Methylenetetrahydrofolate. 5,10-Methylenetetrahydrofolate + NADP+ <=> 5,10-Methenyltetrahydrofolate + NADPH (R01220, EC 1.5.1.5). Catalysed by methylenetetrahydrofolate dehydrogenase (NADP+) / methenyltetrahydrofolate cyclohydrolase: folD.
- 5,10-Methylenetetrahydrofolate <=> 5-Methyltetrahydrofolate. 5-Methyltetrahydrofolate + NAD+ <=> 5,10-Methylenetetrahydrofolate + NADH + H+ (R07168, EC 1.5.1.54). Catalysed by methylenetetrahydrofolate reductase (NADH): metF (EHF36_15690), EHF36_17025.
- Maleic acid <=> Fumarate (R01087, EC 5.2.1.1). Catalysed by maleate isomerase: EHF36_09755.
- (2R)-3-Sulfolactate <=> 3-Sulfopyruvate. (2R)-3-Sulfolactate + NAD+ <=> 3-Sulfopyruvate + NADH + H+ (R07136, EC 1.1.1.37). Catalysed by malate dehydrogenase: EHF36_10730.
- D-Galactonate <=> 2-Dehydro-3-deoxy-D-galactonate. D-Galactonate <=> 2-Dehydro-3-deoxy-D-galactonate + H2O (R03033, EC 4.2.1.6). Catalysed by galactonate dehydratase: EHF36_01605, EHF36_13585.
- 2,3-Dihydroxy-p-cumate <=> 2-Hydroxy-3-carboxy-6-oxo-7-methylocta-2,4-dienoate. 2,3-Dihydroxy-p-cumate + Oxygen <=> 2-Hydroxy-3-carboxy-6-oxo-7-methylocta-2,4-dienoate (R05248, EC 1.13.11.-). Catalysed by 2,3-dihydroxy-p-cumate/2,3-dihydroxybenzoate 3,4-dioxygenase: EHF36_01690.
- 2-Hydroxy-3-carboxy-6-oxo-7-methylocta-2,4-dienoate <=> 2-Hydroxy-6-oxo-7-methylocta-2,4-dienoate. 2-Hydroxy-3-carboxy-6-oxo-7-methylocta-2,4-dienoate <=> 2-Hydroxy-6-oxo-7-methylocta-2,4-dienoate + CO2 (R05377, EC 4.1.1.-). Catalysed by HCOMODA/2-hydroxy-3-carboxy-muconic semialdehyde decarboxylase: EHF36_01685.
- 3-Oxopropanoate <=> Acetyl-CoA. 3-Oxopropanoate + CoA + NAD+ <=> Acetyl-CoA + CO2 + NADH + H+ (R00705, EC 1.2.1.18, 1.2.1.27). Catalysed by malonate-semialdehyde dehydrogenase (acetylating) / methylmalonate-semialdehyde dehydrogenase: EHF36_10815, EHF36_14785.
- 3-Oxopropanoate <=> Acetyl-CoA. 3-Oxopropanoate + CoA + NADP+ <=> Acetyl-CoA + CO2 + NADPH + H+ (R00706, EC 1.2.1.18). Catalysed by malonate-semialdehyde dehydrogenase (acetylating) / methylmalonate-semialdehyde dehydrogenase: EHF36_10815, EHF36_14785.
- (S)-Malate <=> Pyruvate + CO2. (S)-Malate + NADP+ <=> Pyruvate + CO2 + NADPH + H+ (R00216, EC 1.1.1.40). Catalysed by malate dehydrogenase (oxaloacetate-decarboxylating)(NADP+): EHF36_05875, EHF36_11555, EHF36_14400.
- Benzaldehyde <=> Benzoate. Benzaldehyde + NAD+ + H2O <=> Benzoate + NADH + H+ (R01419, EC 1.2.1.28). Catalysed by benzaldehyde dehydrogenase (NAD): EHF36_13905.
- Phthalate <=> cis-4,5-Dihydroxycyclohexa-1(6),2-diene-1,2-dicarboxylate. Phthalate + Oxygen + NADH + H+ <=> cis-4,5-Dihydroxycyclohexa-1(6),2-diene-1,2-dicarboxylate + NAD+ (R03630, EC 1.14.12.7). Catalysed by phthalate 4,5-dioxygenase: EHF36_02745.
- Acetate <=> Acetyl-CoA. ATP + Acetate + CoA <=> ADP + Acetyl-CoA + Orthophosphate (R00229, EC 6.2.1.13). Catalysed by acetate---CoA ligase (ADP-forming): EHF36_03775.
- Acetaldehyde <=> Acetate. Acetaldehyde + NADP+ + H2O <=> Acetate + NADPH + H+ (R00711, EC 1.2.1.-). Catalysed by aldehyde dehydrogenase: EHF36_05825.
- Glycolate <=> Glyoxylate. Glycolate + NADP+ <=> Glyoxylate + NADPH + H+ (R00465, EC 1.1.1.79). Catalysed by glyoxylate/hydroxypyruvate reductase: EHF36_16305.
- Succinate + 2-Hydroxy-2,4-pentadienoate <=> 2-Hydroxy-6-oxonona-2,4-diene-1,9-dioate. 2-Hydroxy-2,4-pentadienoate + Succinate <=> 2-Hydroxy-6-oxonona-2,4-diene-1,9-dioate + H2O (R02603, EC 3.7.1.14). Catalysed by 2-hydroxy-6-oxonona-2,4-dienedioate hydrolase: EHF36_03280, EHF36_10465.
- Succinate <=> Succinyl-CoA. Succinyl-CoA + Acetate <=> Acetyl-CoA + Succinate (R10343, EC 2.8.3.18). Catalysed by succinyl-CoA:acetate CoA-transferase: EHF36_09560.
- (S)-Malate <=> Glyoxylate. (S)-Malate + CoA <=> Acetyl-CoA + H2O + Glyoxylate (R00472, EC 2.3.3.9). Catalysed by malate synthase: EHF36_13310.
- Phosphonoacetaldehyde <=> Acetaldehyde. Phosphonoacetaldehyde + H2O <=> Acetaldehyde + Orthophosphate (R00747, EC 3.11.1.1). Catalysed by phosphonoacetaldehyde hydrolase: EHF36_16975.
- Pyruvate <=> Acetyl-CoA. Pyruvate + CoA + NAD+ <=> Acetyl-CoA + CO2 + NADH + H+ (R00209, EC 1.2.1.104). Catalysed by pyruvate dehydrogenase E1 component: aceE (EHF36_08805); dihydrolipoyl dehydrogenase: lpdA (EHF36_08795), EHF36_08860, lpdA (EHF36_11540).
- Pyruvate + Succinate semialdehyde <=> 2,4-Dihydroxyhept-2-enedioate. Succinate semialdehyde + Pyruvate <=> 2,4-Dihydroxyhept-2-enedioate (R01647, EC 4.1.2.52). Catalysed by 4-hydroxy-2-oxoheptanedioate aldolase: EHF36_02550, hpaI (EHF36_15875).
- Succinate semialdehyde <=> Succinate. Succinate semialdehyde + NAD+ + H2O <=> Succinate + NADH + H+ (R00713, EC 1.2.1.16). Catalysed by succinate-semialdehyde dehydrogenase / glutarate-semialdehyde dehydrogenase: EHF36_07715, EHF36_15890.

The pathway described above: Microbial metabolism in diverse environments - Kerstersia gyiorum
KEGG pathway kgy01120
Class: Pathway map
